One subsystem of EMBL GEMs Mycobacterium avium subsp avium Env 77, a genome-scale metabolic model of Mycobacterium avium subsp avium Env 77: 6 reactions and 8 genes.
The model file names no subsystems; reactions are grouped by the subsystem or pathway that their identifiers have in BiGG, VMH, KEGG or MetaCyc, so a group may be only a fragment of its pathway.

- ATP + CoA + Hexadecanoate (n-C16:0) => AMP + Palmitoyl-CoA (n-C16:0CoA) + Diphosphate in the cytosol. Fatty acid  CoA ligase  hexadecanoate (EC 6.2.1.3), encoded by WP_019735383.1 or WP_019736455.1 or WP_019737164.1 or WP_019737486.1 or WP_019737552.1 or WP_019738771.1 or WP_029248943.1.
- ATP + CoA + Hexadecenoate (n-C16:1) => AMP + Hexadecenoyl-CoA (n-C16:1CoA) + Diphosphate in the cytosol. Fatty acid  CoA ligase  hexadecenoate, encoded by WP_019735383.1 or WP_019737486.1 or WP_019737552.1 or WP_019738771.1.
- ATP + CoA + Octadecanoate (n-C18:0) => AMP + Diphosphate + Stearoyl-CoA (n-C18:0CoA) in the cytosol. Fatty acid  CoA ligase  octadecanoate (EC 6.2.1.3), encoded by WP_019737552.1.
- ATP + CoA + Octadecenoate (n-C18:1) => AMP + Octadecenoyl-CoA (n-C18:1CoA) + Diphosphate in the cytosol. Fatty acid  CoA ligase  octadecenoate, encoded by WP_019735383.1 or WP_019737486.1 or WP_019737552.1 or WP_019738771.1 or WP_052312316.1.
- ATP + CoA + Arachidic acid => AMP + Diphosphate + Arachidyl coenzyme A in the cytosol. Fatty-acid--CoA ligase, encoded by WP_019737552.1.
- ATP + CoA + Octanoate (n-C8:0) => AMP + Octanoyl-CoA (n-C8:0CoA) + Diphosphate in the cytosol. Fatty-acid--CoA ligase (octanoate) (EC 6.2.1.3), encoded by WP_019737164.1 or WP_019737552.1.

Subsystem: Fatty acid activation